One subsystem of AGORA2 Actinobacillus pleuropneumoniae S8, a genome-scale metabolic model of Actinobacillus pleuropneumoniae S8, version 2.01: 3 reactions and 1 gene.

reaction | equation | compartment | EC | gene rule | PMID
3-Hydroxy-OPC4-CoA :NAD+ Oxidoreductase | 3-Hydroxy-OPC4-CoA + Nicotinamide adenine dinucleotide <=> 3-Oxo-OPC4-CoA + proton + Nicotinamide adenine dinucleotide - reduced | cytosol | - | B838_RS0100160 | -
3-Hydroxy-OPC6-CoA:NAD+ Oxidoreductase | 3-Hydroxy-OPC6-CoA + Nicotinamide adenine dinucleotide <=> 3-Oxo-OPC6-CoA + proton + Nicotinamide adenine dinucleotide - reduced | cytosol | - | B838_RS0100160 | -
3-Hydroxy-OPC8-CoA:NAD+ Oxidoreductase | 3-Hydroxy-OPC8-CoA + Nicotinamide adenine dinucleotide <=> 3-Oxo-OPC8-CoA + proton + Nicotinamide adenine dinucleotide - reduced | cytosol | - | B838_RS0100160 | -

Subsystem: Fatty acid biosynthesis